Metabolic pathways - Enterococcus faecalis 62 (part 2 of 5)
KEGG pathway efl01100
Organism: Enterococcus faecalis 62 (Prokaryotes > Bacteria > Bacilli > Enterococcus)
Derived from the reference map by orthology, which does not show that the pathway is active here.

## Pantothenate biosynthesis, valine/L-aspartate => pantothenate (module M00119, complete in this genome)
4) New starting compound: L-Aspartate <=> beta-Alanine. L-Aspartate <=> beta-Alanine + CO2 (R00489, EC 4.1.1.11). Catalysed by aspartate 1-decarboxylase: panD (EF62_2223).
5) (R)-Pantoate + beta-Alanine <=> Pantothenate. ATP + (R)-Pantoate + beta-Alanine <=> AMP + Diphosphate + Pantothenate (R02473, EC 6.3.2.1). Catalysed by pantoate--beta-alanine ligase: panC (EF62_2224).

## Ascorbate degradation, ascorbate => D-xylulose-5P (module M00550, complete in this genome)
1) Ascorbate <=> L-Ascorbate 6-phosphate. Protein N(pi)-phospho-L-histidine + Ascorbate <=> Protein histidine + L-Ascorbate 6-phosphate (R07671, EC 2.7.1.194). Catalysed by ascorbate PTS system EIIA or EIIAB component: EF62_0951, EF62_1577; ascorbate PTS system EIIB component: EF62_0052, EF62_0952, EF62_1579; ascorbate PTS system EIIC component: EF62_0051, EF62_1578.
2) L-Ascorbate 6-phosphate <=> 3-Dehydro-L-gulonate 6-phosphate. L-Ascorbate 6-phosphate + H2O <=> 3-Dehydro-L-gulonate 6-phosphate (R07677, EC 3.1.1.-). Catalysed by L-ascorbate 6-phosphate lactonase: EF62_1576.
3) 3-Dehydro-L-gulonate 6-phosphate <=> L-Xylulose 5-phosphate. 3-Dehydro-L-gulonate 6-phosphate + H+ <=> L-Xylulose 5-phosphate + CO2 (R07125, EC 4.1.1.85). Catalysed by 3-dehydro-L-gulonate-6-phosphate decarboxylase: EF62_1580.
4) L-Xylulose 5-phosphate <=> L-Ribulose 5-phosphate. L-Ribulose 5-phosphate <=> L-Xylulose 5-phosphate (R03244, EC 5.1.3.22). Catalysed by L-ribulose-5-phosphate 3-epimerase: EF62_1581.
5) L-Ribulose 5-phosphate <=> D-Xylulose 5-phosphate (R05850, EC 5.1.3.4). Catalysed by L-ribulose-5-phosphate 4-epimerase: EF62_1582.

## Adenine ribonucleotide biosynthesis, IMP => ADP,ATP (module M00049, complete in this genome)
1) IMP <=> N6-(1,2-Dicarboxyethyl)-AMP. GTP + IMP + L-Aspartate <=> GDP + Orthophosphate + N6-(1,2-Dicarboxyethyl)-AMP (R01135, EC 6.3.4.4). Catalysed by adenylosuccinate synthase: purA (EF62_0405).
2) N6-(1,2-Dicarboxyethyl)-AMP <=> AMP. N6-(1,2-Dicarboxyethyl)-AMP <=> Fumarate + AMP (R01083, EC 4.3.2.2). Catalysed by adenylosuccinate lyase: purB.
3) AMP <=> ADP. ATP + AMP <=> 2 ADP (R00127, EC 2.7.4.3). Catalysed by adenylate kinase: adk (EF62_0598).
4) ADP <=> ATP. ATP + NDP <=> ADP + Nucleoside triphosphate (R00331, EC 2.7.4.6). Catalysed by nucleoside-diphosphate kinase: EF62_1473.

## C1-unit interconversion, prokaryotes (module M00140, complete in this genome)
1) Tetrahydrofolate <=> 5,10-Methylenetetrahydrofolate. 5,10-Methylenetetrahydrofolate + Glycine + H2O <=> Tetrahydrofolate + L-Serine (R00945, EC 2.1.2.1). Catalysed by glycine hydroxymethyltransferase: EF62_2722.
2) 5,10-Methylenetetrahydrofolate <=> 5,10-Methenyltetrahydrofolate. 5,10-Methylenetetrahydrofolate + NADP+ <=> 5,10-Methenyltetrahydrofolate + NADPH (R01220, EC 1.5.1.5). Catalysed by methylenetetrahydrofolate dehydrogenase (NADP+) / methenyltetrahydrofolate cyclohydrolase: EF62_1413.
3) 5,10-Methenyltetrahydrofolate <=> 10-Formyltetrahydrofolate. 5,10-Methenyltetrahydrofolate + H2O <=> 10-Formyltetrahydrofolate + H+ (R01655, EC 3.5.4.9). Catalysed by methylenetetrahydrofolate dehydrogenase (NADP+) / methenyltetrahydrofolate cyclohydrolase: EF62_1413.
4) 10-Formyltetrahydrofolate <=> Tetrahydrofolate. Tetrahydrofolate + Formate + ATP <=> ADP + Orthophosphate + 10-Formyltetrahydrofolate (R00943, EC 6.3.4.3). Catalysed by formate--tetrahydrofolate ligase: EF62_2101.

## Coenzyme A biosynthesis, pantothenate => CoA (module M00120, complete in this genome)
1) Pantothenate <=> D-4'-Phosphopantothenate. ATP + Pantothenate <=> ADP + D-4'-Phosphopantothenate (R03018, EC 2.7.1.33). Catalysed by type I pantothenate kinase: coaA (EF62_0540).
2) D-4'-Phosphopantothenate <=> (R)-4'-Phosphopantothenoyl-L-cysteine. CTP + D-4'-Phosphopantothenate + L-Cysteine <=> CMP + Diphosphate + (R)-4'-Phosphopantothenoyl-L-cysteine (R04231, EC 6.3.2.5). Catalysed by phosphopantothenate---cysteine ligase (CTP): coaB (EF62_2816).
3) (R)-4'-Phosphopantothenoyl-L-cysteine <=> Pantetheine 4'-phosphate. (R)-4'-Phosphopantothenoyl-L-cysteine <=> Pantetheine 4'-phosphate + CO2 (R03269, EC 4.1.1.36). Catalysed by phosphopantothenoylcysteine decarboxylase: coaC (EF62_2817).
4) Pantetheine 4'-phosphate <=> Dephospho-CoA. ATP + Pantetheine 4'-phosphate <=> Diphosphate + Dephospho-CoA (R03035, EC 2.7.7.3). Catalysed by pantetheine-phosphate adenylyltransferase: coaD (EF62_2670).
5) Dephospho-CoA <=> CoA. ATP + Dephospho-CoA <=> ADP + CoA (R00130, EC 2.7.1.24). Catalysed by dephospho-CoA kinase: coaE (EF62_1254).

## Galactose degradation, Leloir pathway, galactose => alpha-D-glucose-1P (module M00632, complete in this genome)
1) D-Galactose <=> alpha-D-Galactose (R10619, EC 5.1.3.3). Catalysed by aldose 1-epimerase: malM (EF62_1328), galM (EF62_1521).
2) alpha-D-Galactose <=> alpha-D-Galactose 1-phosphate. ATP + alpha-D-Galactose <=> ADP + alpha-D-Galactose 1-phosphate (R01092, EC 2.7.1.6). Catalysed by galactokinase: galK (EF62_1522).
3) alpha-D-Galactose 1-phosphate + UDP-glucose <=> UDP-alpha-D-galactose + D-Glucose 1-phosphate. UDP-glucose + alpha-D-Galactose 1-phosphate <=> D-Glucose 1-phosphate + UDP-alpha-D-galactose (R00955, EC 2.7.7.12). Catalysed by UDPglucose--hexose-1-phosphate uridylyltransferase: galT (EF62_1524), EF62_2934.
4) UDP-alpha-D-galactose <=> UDP-glucose. UDP-glucose <=> UDP-alpha-D-galactose (R00291, EC 5.1.3.2). Catalysed by UDP-glucose 4-epimerase: EF62_1015, galE_1 (EF62_1523), EF62_2466, galE_2 (EF62_2935).

## Fatty acid biosynthesis, initiation (module M00082, complete in this genome)
1) Acetyl-CoA <=> Malonyl-CoA. ATP + Acetyl-CoA + HCO3- <=> ADP + Orthophosphate + Malonyl-CoA (R00742, EC 6.4.1.2). Catalysed by acetyl-CoA carboxylase, biotin carboxylase subunit: accC (EF62_2974); acetyl-CoA carboxylase carboxyl transferase subunit alpha: accA (EF62_2972); acetyl-CoA carboxylase carboxyl transferase subunit beta: accD (EF62_2973); acetyl-CoA carboxylase biotin carboxyl carrier protein: accB (EF62_2976).
2) Malonyl-CoA <=> Malonyl-[acyl-carrier protein]. Malonyl-CoA + Acyl-carrier protein <=> CoA + Malonyl-[acyl-carrier protein] (R01626, EC 2.3.1.39). Catalysed by [acyl-carrier-protein] S-malonyltransferase: fabD (EF62_2979).
3) From the substrate of step 1: Acetyl-CoA <=> Acetyl-[acyl-carrier protein]. Reaction R01624. No gene is listed for this step.
4) Acetyl-[acyl-carrier protein] + Malonyl-[acyl-carrier protein] <=> Acetoacetyl-[acp]. Reaction R04355 (fabF-1, fabF), as in step 1 of module M00083.
  Alternative to steps 3-4: Acetyl-CoA + Malonyl-[acyl-carrier protein] <=> Acetoacetyl-[acp]. Acetyl-CoA + Malonyl-[acyl-carrier protein] <=> Acetoacetyl-[acp] + CoA + CO2 (R10707, EC 2.3.1.180). Catalysed by 3-oxoacyl-[acyl-carrier-protein] synthase III: fabH (EF62_2982).

## Pyruvate oxidation, pyruvate => acetyl-CoA (module M00307, complete in this genome)
1) Pyruvate + Thiamin diphosphate => 2-(alpha-Hydroxyethyl)thiamine diphosphate. Pyruvate + Thiamin diphosphate <=> 2-(alpha-Hydroxyethyl)thiamine diphosphate + CO2 (R00014, EC 1.2.4.1, 2.2.1.6). Catalysed by pyruvate dehydrogenase E1 component subunit alpha: pdhA (EF62_1804); pyruvate dehydrogenase E1 component subunit beta: pdhB (EF62_1805); acetolactate synthase I/II/III large subunit: alsS (EF62_1657).
2) 2-(alpha-Hydroxyethyl)thiamine diphosphate + Enzyme N6-(lipoyl)lysine <=> [Dihydrolipoyllysine-residue acetyltransferase] S-acetyldihydrolipoyllysine + Thiamin diphosphate (R03270, EC 1.2.4.1). Catalysed by pyruvate dehydrogenase E1 component subunit alpha: pdhA; pyruvate dehydrogenase E1 component subunit beta: pdhB.
3) [Dihydrolipoyllysine-residue acetyltransferase] S-acetyldihydrolipoyllysine => Acetyl-CoA + Enzyme N6-(dihydrolipoyl)lysine. Acetyl-CoA + Enzyme N6-(dihydrolipoyl)lysine <=> CoA + [Dihydrolipoyllysine-residue acetyltransferase] S-acetyldihydrolipoyllysine (R02569, EC 2.3.1.12). Catalysed by pyruvate dehydrogenase E2 component (dihydrolipoyllysine-residue acetyltransferase): pdh (EF62_1806).
  Alternative to steps 1-3: Pyruvate <=> Acetyl-CoA. Pyruvate + CoA + NAD+ <=> Acetyl-CoA + CO2 + NADH + H+ (R00209, EC 1.2.1.104). Catalysed by pyruvate dehydrogenase E1 component subunit alpha: pdhA; pyruvate dehydrogenase E1 component subunit beta: pdhB; dihydrolipoyl dehydrogenase: lpdA (EF62_1807), lpdA (EF62_2039); pyruvate dehydrogenase E2 component (dihydrolipoyllysine-residue acetyltransferase): pdh. Alternatively: 2 Reduced ferredoxin + Acetyl-CoA + CO2 + 2 H+ <=> 2 Oxidized ferredoxin + Pyruvate + CoA (R01196, EC 1.2.7.1). Catalysed by pyruvate-ferredoxin/flavodoxin oxidoreductase: nifJ_1 (EF62_2458), nifJ_2 (EF62_2730). Alternatively: Pyruvate + CoA + Oxidized flavodoxin <=> Acetyl-CoA + CO2 + Reduced flavodoxin (R10866, EC 1.2.8.1). Catalysed by pyruvate-ferredoxin/flavodoxin oxidoreductase: nifJ_1, nifJ_2.
4) Enzyme N6-(dihydrolipoyl)lysine <=> Enzyme N6-(lipoyl)lysine. Enzyme N6-(dihydrolipoyl)lysine + NAD+ <=> Enzyme N6-(lipoyl)lysine + NADH + H+ (R07618, EC 1.8.1.4). Catalysed by dihydrolipoyl dehydrogenase: lpdA.

## dTDP-L-Rha biosynthesis, Glc-1P => dTDP-L-Rha (module M00793, complete in this genome)
1) D-Glucose 1-phosphate <=> dTDP-glucose. dTTP + D-Glucose 1-phosphate <=> Diphosphate + dTDP-glucose (R02328, EC 2.7.7.24). Catalysed by glucose-1-phosphate thymidylyltransferase: epaE (EF62_2489).
2) dTDP-glucose <=> dTDP-4-oxo-6-deoxy-D-glucose. dTDP-glucose <=> dTDP-4-oxo-6-deoxy-D-glucose + H2O (R06513, EC 4.2.1.46). Catalysed by dTDP-glucose 4,6-dehydratase: epaG (EF62_2487).
3) dTDP-4-oxo-6-deoxy-D-glucose <=> dTDP-4-dehydro-beta-L-rhamnose (R06514, EC 5.1.3.13). Catalysed by dTDP-4-dehydrorhamnose 3,5-epimerase: epaF (EF62_2488).
4) dTDP-4-dehydro-beta-L-rhamnose <=> dTDP-L-rhamnose. dTDP-L-rhamnose + NADP+ <=> dTDP-4-dehydro-beta-L-rhamnose + NADPH + H+ (R02777, EC 1.1.1.133). Catalysed by dTDP-4-dehydrorhamnose reductase: epaH (EF62_2486).

## Thiamine salvage pathway, HMP/HET => TMP (module M00899, complete in this genome)
1) 5-(2-Hydroxyethyl)-4-methylthiazole <=> 4-Methyl-5-(2-phosphooxyethyl)thiazole. ATP + 5-(2-Hydroxyethyl)-4-methylthiazole <=> ADP + 4-Methyl-5-(2-phosphooxyethyl)thiazole (R04448, EC 2.7.1.50). Catalysed by hydroxyethylthiazole kinase: EF62_2929.
2) New starting compound: 4-Amino-5-hydroxymethyl-2-methylpyrimidine <=> 4-Amino-2-methyl-5-(phosphooxymethyl)pyrimidine. ATP + 4-Amino-5-hydroxymethyl-2-methylpyrimidine <=> ADP + 4-Amino-2-methyl-5-(phosphooxymethyl)pyrimidine (R03471, EC 2.7.1.49). Catalysed by hydroxymethylpyrimidine/phosphomethylpyrimidine kinase: thiD_2 (EF62_2927).
3) 4-Amino-2-methyl-5-(phosphooxymethyl)pyrimidine <=> 4-Amino-5-hydroxymethyl-2-methylpyrimidine diphosphate. ATP + 4-Amino-2-methyl-5-(phosphooxymethyl)pyrimidine <=> ADP + 4-Amino-5-hydroxymethyl-2-methylpyrimidine diphosphate (R04509, EC 2.7.4.7). Catalysed by hydroxymethylpyrimidine/phosphomethylpyrimidine kinase: thiD_2.
4) 4-Amino-5-hydroxymethyl-2-methylpyrimidine diphosphate + 4-Methyl-5-(2-phosphooxyethyl)thiazole <=> Thiamin monophosphate. 4-Amino-5-hydroxymethyl-2-methylpyrimidine diphosphate + 4-Methyl-5-(2-phosphooxyethyl)thiazole <=> Diphosphate + Thiamin monophosphate (R03223, EC 2.5.1.3). Catalysed by thiamine-phosphate pyrophosphorylase: thiE (EF62_2928).

## C10-C20 isoprenoid biosynthesis, bacteria (module M00364, complete in this genome)
1) Dimethylallyl diphosphate + Isopentenyl diphosphate <=> Geranyl diphosphate. Dimethylallyl diphosphate + Isopentenyl diphosphate <=> Diphosphate + Geranyl diphosphate (R01658, EC 2.5.1.1). Catalysed by geranylgeranyl diphosphate synthase, type II: EF62_1416.
2) Geranyl diphosphate + Isopentenyl diphosphate <=> trans,trans-Farnesyl diphosphate. Geranyl diphosphate + Isopentenyl diphosphate <=> Diphosphate + trans,trans-Farnesyl diphosphate (R02003, EC 2.5.1.10). Catalysed by geranylgeranyl diphosphate synthase, type II: EF62_1416.
3) trans,trans-Farnesyl diphosphate + Isopentenyl diphosphate <=> Geranylgeranyl diphosphate. trans,trans-Farnesyl diphosphate + Isopentenyl diphosphate <=> Diphosphate + Geranylgeranyl diphosphate (R02061, EC 2.5.1.29). Catalysed by geranylgeranyl diphosphate synthase, type II: EF62_1416.

## Proline biosynthesis, glutamate => proline (module M00015, complete in this genome)
1) L-Glutamate <=> L-Glutamyl 5-phosphate. ATP + L-Glutamate <=> ADP + L-Glutamyl 5-phosphate (R00239, EC 2.7.2.11). Catalysed by glutamate 5-kinase: proB (EF62_0428).
2) L-Glutamyl 5-phosphate <=> L-Glutamate 5-semialdehyde. L-Glutamate 5-semialdehyde + Orthophosphate + NADP+ <=> L-Glutamyl 5-phosphate + NADPH + H+ (R03313, EC 1.2.1.41). Catalysed by glutamate-5-semialdehyde dehydrogenase: proA (EF62_0427).
3) L-Glutamate 5-semialdehyde <=> (S)-1-Pyrroline-5-carboxylate. L-Glutamate 5-semialdehyde <=> (S)-1-Pyrroline-5-carboxylate + H2O (R03314). Non-enzymatic.
4) (S)-1-Pyrroline-5-carboxylate <=> L-Proline. L-Proline + NADP+ <=> (S)-1-Pyrroline-5-carboxylate + NADPH + H+ (R01251, EC 1.5.1.2). Catalysed by pyrroline-5-carboxylate reductase: proC_1 (EF62_1333), proC_2 (EF62_2642).

## UDP-Glc biosynthesis, Glc => UDP-Glc (module M00549, complete in this genome)
1) alpha-D-Glucose <=> alpha-D-Glucose 6-phosphate. Reaction R01786 (EF62_2940), as in step 1 of module M00001.
2) alpha-D-Glucose 6-phosphate <=> D-Glucose 1-phosphate. D-Glucose 1-phosphate <=> alpha-D-Glucose 6-phosphate (R00959, EC 5.4.2.2). Catalysed by phosphoglucomutase: EF62_2643.
3) D-Glucose 1-phosphate <=> UDP-glucose. UTP + D-Glucose 1-phosphate <=> Diphosphate + UDP-glucose (R00289, EC 2.7.7.9). Catalysed by UTP--glucose-1-phosphate uridylyltransferase: galU (EF62_2121).

## Cysteine biosynthesis, serine => cysteine (module M00021, complete in this genome)
1) L-Serine <=> O-Acetyl-L-serine. L-Serine + Acetyl-CoA <=> O-Acetyl-L-serine + CoA (R00586, EC 2.3.1.30). Catalysed by serine O-acetyltransferase: cysE (EF62_0434).
2) O-Acetyl-L-serine + Hydrogen sulfide <=> L-Cysteine. O-Acetyl-L-serine + Hydrogen sulfide <=> L-Cysteine + Acetate (R00897, EC 2.5.1.47). Catalysed by cysteine synthase: EF62_0678, cysK (EF62_1964).

## Phosphate acetyltransferase-acetate kinase pathway, acetyl-CoA => acetate (module M00579, complete in this genome)
1) Acetyl-CoA <=> Acetyl phosphate. Acetyl-CoA + Orthophosphate <=> CoA + Acetyl phosphate (R00230, EC 2.3.1.8). Catalysed by phosphate acetyltransferase: eutD (EF62_1322).
2) Acetyl phosphate <=> Acetate. ATP + Acetate <=> ADP + Acetyl phosphate (R00315, EC 2.7.2.1). Catalysed by acetate kinase: ackA (EF62_2343).

## Reductive pentose phosphate cycle (Calvin cycle) (module M00165, partly present)
1) CO2 + D-Ribulose 1,5-bisphosphate <=> 3-Phospho-D-glycerate. Reaction R00024. No gene is listed for this step.
2) 3-Phospho-D-glycerate <=> 3-Phospho-D-glyceroyl phosphate. Reaction R01512 (pga), as in step 7 of module M00001.
3) 3-Phospho-D-glyceroyl phosphate <=> D-Glyceraldehyde 3-phosphate. Reaction R01061 (gap_1, gap_2), as in step 6 of module M00001.
4) D-Glyceraldehyde 3-phosphate <=> Glycerone phosphate. Reaction R01015 (tpiA, EF62_2582), as in step 5 of module M00001.
5) D-Glyceraldehyde 3-phosphate + Glycerone phosphate <=> D-Fructose 1,6-bisphosphate. Reaction R01068 (fba), as in step 4 of module M00001.
6) D-Fructose 1,6-bisphosphate <=> D-Fructose 6-phosphate. D-Fructose 1,6-bisphosphate + H2O <=> D-Fructose 6-phosphate + Orthophosphate (R00762, EC 3.1.3.11). Catalysed by fructose-1,6-bisphosphatase III: fbp (EF62_1883).
7) D-Fructose 6-phosphate + D-Glyceraldehyde 3-phosphate <=> D-Erythrose 4-phosphate + D-Xylulose 5-phosphate. Reaction R01067 (tkt), as in step 8 of module M00004.
8) D-Erythrose 4-phosphate + Glycerone phosphate <=> Sedoheptulose 1,7-bisphosphate. Sedoheptulose 1,7-bisphosphate <=> Glycerone phosphate + D-Erythrose 4-phosphate (R01829, EC 4.1.2.13). Catalysed by fructose-bisphosphate aldolase, class II: fba.
9) From the product of step 7: D-Erythrose 4-phosphate + D-Fructose 6-phosphate <=> Sedoheptulose 7-phosphate + D-Glyceraldehyde 3-phosphate. Reaction R08575 (talC), as in step 7 of module M00004.
10) From the product of step 8: Sedoheptulose 1,7-bisphosphate <=> Sedoheptulose 7-phosphate. Reaction R01845. No gene is listed for this step.
11) Sedoheptulose 7-phosphate + D-Glyceraldehyde 3-phosphate <=> D-Ribose 5-phosphate + D-Xylulose 5-phosphate. Reaction R01641 (tkt), as in step 6 of module M00004.
12) D-Ribose 5-phosphate <=> D-Ribulose 5-phosphate. Reaction R01056 (rpiA), as in step 5 of module M00004.
13) From the product of step 11: D-Xylulose 5-phosphate <=> D-Ribulose 5-phosphate. Reaction R01529 (rpe), as in step 4 of module M00004.
14) D-Ribulose 5-phosphate <=> D-Ribulose 1,5-bisphosphate. Reaction R01523. No gene is listed for this step.

## Menaquinone biosynthesis, chorismate (+ polyprenyl-PP) => menaquinol (module M00116, partly present)
1) Chorismate <=> Isochorismate (R01717, EC 5.4.4.2). Catalysed by menaquinone-specific isochorismate synthase: menF (EF62_0766).
2) Isochorismate <=> 2-Succinyl-5-enolpyruvyl-6-hydroxy-3-cyclohexene-1-carboxylate. Isochorismate + 2-Oxoglutarate <=> 2-Succinyl-5-enolpyruvyl-6-hydroxy-3-cyclohexene-1-carboxylate + CO2 (R08165, EC 2.2.1.9). Catalysed by 2-succinyl-5-enolpyruvyl-6-hydroxy-3-cyclohexene-1-carboxylate synthase: menD (EF62_0767).
3) 2-Succinyl-5-enolpyruvyl-6-hydroxy-3-cyclohexene-1-carboxylate <=> (1R,6R)-6-Hydroxy-2-succinylcyclohexa-2,4-diene-1-carboxylate. 2-Succinyl-5-enolpyruvyl-6-hydroxy-3-cyclohexene-1-carboxylate <=> (1R,6R)-6-Hydroxy-2-succinylcyclohexa-2,4-diene-1-carboxylate + Pyruvate (R08166, EC 4.2.99.20). Catalysed by 2-succinyl-6-hydroxy-2,4-cyclohexadiene-1-carboxylate synthase: EF62_0768.
4) (1R,6R)-6-Hydroxy-2-succinylcyclohexa-2,4-diene-1-carboxylate <=> 2-Succinylbenzoate. 2-Succinylbenzoate + H2O <=> (1R,6R)-6-Hydroxy-2-succinylcyclohexa-2,4-diene-1-carboxylate (R04031, EC 4.2.1.113). Catalysed by o-succinylbenzoate synthase: menC (EF62_0769).
5) 2-Succinylbenzoate <=> 2-Succinylbenzoyl-CoA. ATP + 2-Succinylbenzoate + CoA <=> AMP + Diphosphate + 2-Succinylbenzoyl-CoA (R04030, EC 6.2.1.26). Catalysed by o-succinylbenzoate---CoA ligase: menE (EF62_0765).
6) 2-Succinylbenzoyl-CoA <=> 1,4-Dihydroxy-2-naphthoyl-CoA. 2-Succinylbenzoyl-CoA <=> 1,4-Dihydroxy-2-naphthoyl-CoA + H2O (R07263, EC 4.1.3.36). Catalysed by naphthoate synthase: menB (EF62_0764).
7) 1,4-Dihydroxy-2-naphthoyl-CoA <=> 1,4-Dihydroxy-2-naphthoate. 1,4-Dihydroxy-2-naphthoyl-CoA + H2O <=> 1,4-Dihydroxy-2-naphthoate + CoA (R07262, EC 3.1.2.28). Catalysed by 1,4-dihydroxy-2-naphthoyl-CoA hydrolase: EF62_0763.
8) 1,4-Dihydroxy-2-naphthoate + all-trans-Polyprenyl diphosphate <=> Demethylmenaquinol. all-trans-Polyprenyl diphosphate + 1,4-Dihydroxy-2-naphthoate <=> Demethylmenaquinol + Diphosphate + CO2 (R10757, EC 2.5.1.74). Catalysed by 1,4-dihydroxy-2-naphthoate polyprenyltransferase: EF62_0308, EF62_2418.
9) Demethylmenaquinol <=> Menaquinol. Reaction R09736. No gene is listed for this step.

## Pimeloyl-ACP biosynthesis, BioC-BioH pathway, malonyl-ACP => pimeloyl-ACP (module M00572, partly present)
1) Malonyl-[acyl-carrier protein] <=> Malonyl-[acp] methyl ester. Reaction R09543. No gene is listed for this step.
2) Malonyl-[acp] methyl ester <=> 3-Ketoglutaryl-[acp] methyl ester. Malonyl-[acp] methyl ester + Malonyl-[acyl-carrier protein] <=> 3-Ketoglutaryl-[acp] methyl ester + CO2 + Acyl-carrier protein (R10115, EC 2.3.1.179). Catalysed by 3-oxoacyl-[acyl-carrier-protein] synthase II: fabF-1, fabF.
3) 3-Ketoglutaryl-[acp] methyl ester <=> 3-Hydroxyglutaryl-[acp] methyl ester. 3-Ketoglutaryl-[acp] methyl ester + NADPH + H+ <=> 3-Hydroxyglutaryl-[acp] methyl ester + NADP+ (R10116, EC 1.1.1.100). Catalysed by 3-oxoacyl-[acyl-carrier protein] reductase: fabG_2, fabG_1.
4) 3-Hydroxyglutaryl-[acp] methyl ester <=> Enoylglutaryl-[acp] methyl ester. 3-Hydroxyglutaryl-[acp] methyl ester <=> Enoylglutaryl-[acp] methyl ester + H2O (R10117, EC 4.2.1.59). Catalysed by 3-hydroxyacyl-[acyl-carrier-protein] dehydratase: fabZ-1, fabZ.
5) Enoylglutaryl-[acp] methyl ester <=> Glutaryl-[acp] methyl ester. Enoylglutaryl-[acp] methyl ester + NADPH + H+ <=> Glutaryl-[acp] methyl ester + NADP+ (R10118, EC 1.3.1.10). Catalysed by enoyl-[acyl-carrier protein] reductase I: fabI.
6) Glutaryl-[acp] methyl ester <=> 3-Ketopimeloyl-[acp] methyl ester. Glutaryl-[acp] methyl ester + Malonyl-[acyl-carrier protein] <=> 3-Ketopimeloyl-[acp] methyl ester + CO2 + Acyl-carrier protein (R10119, EC 2.3.1.179). Catalysed by 3-oxoacyl-[acyl-carrier-protein] synthase II: fabF-1, fabF.
7) 3-Ketopimeloyl-[acp] methyl ester <=> 3-Hydroxypimeloyl-[acp] methyl ester. 3-Ketopimeloyl-[acp] methyl ester + NADPH + H+ <=> 3-Hydroxypimeloyl-[acp] methyl ester + NADP+ (R10120, EC 1.1.1.100). Catalysed by 3-oxoacyl-[acyl-carrier protein] reductase: fabG_2, fabG_1.
8) 3-Hydroxypimeloyl-[acp] methyl ester <=> Enoylpimeloyl-[acp] methyl ester. 3-Hydroxypimeloyl-[acp] methyl ester <=> Enoylpimeloyl-[acp] methyl ester + H2O (R10121, EC 4.2.1.59). Catalysed by 3-hydroxyacyl-[acyl-carrier-protein] dehydratase: fabZ-1, fabZ.
9) Enoylpimeloyl-[acp] methyl ester <=> Pimeloyl-[acyl-carrier protein] methyl ester. Enoylpimeloyl-[acp] methyl ester + NADPH + H+ <=> Pimeloyl-[acyl-carrier protein] methyl ester + NADP+ (R10122, EC 1.3.1.10). Catalysed by enoyl-[acyl-carrier protein] reductase I: fabI.
10) Pimeloyl-[acyl-carrier protein] methyl ester <=> Pimeloyl-[acyl-carrier protein]. Reaction R09725. No gene is listed for this step.

## De novo pyrimidine biosynthesis, glutamine (+ PRPP) => UMP (module M00051, partly present)
1) L-Glutamine <=> Carbamoyl phosphate. 2 ATP + L-Glutamine + HCO3- + H2O <=> 2 ADP + Orthophosphate + L-Glutamate + Carbamoyl phosphate (R00575, EC 6.3.5.5). Catalysed by carbamoyl-phosphate synthase large subunit: carB (EF62_2092); carbamoyl-phosphate synthase small subunit: carA (EF62_2093).
2) Carbamoyl phosphate <=> N-Carbamoyl-L-aspartate. Carbamoyl phosphate + L-Aspartate <=> Orthophosphate + N-Carbamoyl-L-aspartate (R01397, EC 2.1.3.2). Catalysed by aspartate carbamoyltransferase catalytic subunit: pyrB (EF62_2095).
3) N-Carbamoyl-L-aspartate <=> (S)-Dihydroorotate. (S)-Dihydroorotate + H2O <=> N-Carbamoyl-L-aspartate (R01993, EC 3.5.2.3). Catalysed by dihydroorotase: EF62_1209, pyrC (EF62_2094).
4) (S)-Dihydroorotate <=> Orotate. (S)-Dihydroorotate + Fumarate <=> Orotate + Succinate (R01867, EC 1.3.98.1). Catalysed by dihydroorotate dehydrogenase (fumarate): pyrD-1 (EF62_0674). Alternatively: (S)-Dihydroorotate + NAD+ <=> Orotate + H+ + NADH (R01869, EC 1.3.1.14). Catalysed by dihydroorotate dehydrogenase electron transfer subunit: EF62_2091; dihydroorotate dehydrogenase (NAD+) catalytic subunit: EF62_2090.
5) Orotate + 5-Phospho-alpha-D-ribose 1-diphosphate <=> Orotidine 5'-phosphate. Orotidine 5'-phosphate + Diphosphate <=> Orotate + 5-Phospho-alpha-D-ribose 1-diphosphate (R01870, EC 2.4.2.10). Catalysed by orotate phosphoribosyltransferase: pyrE (EF62_2088).
6) Orotidine 5'-phosphate <=> UMP. Orotidine 5'-phosphate <=> UMP + CO2 (R00965, EC 4.1.1.23). Catalysed by orotidine-5'-phosphate decarboxylase: pyrF (EF62_2089).

## Shikimate pathway, phosphoenolpyruvate + erythrose-4P => chorismate (module M00022, partly present)
1) Phosphoenolpyruvate + D-Erythrose 4-phosphate <=> 2-Dehydro-3-deoxy-D-arabino-heptonate 7-phosphate. Phosphoenolpyruvate + D-Erythrose 4-phosphate + H2O <=> 2-Dehydro-3-deoxy-D-arabino-heptonate 7-phosphate + Orthophosphate (R01826, EC 2.5.1.54). Catalysed by 3-deoxy-7-phosphoheptulonate synthase: aroF (EF62_1942).
2) 2-Dehydro-3-deoxy-D-arabino-heptonate 7-phosphate <=> 3-Dehydroquinate. 2-Dehydro-3-deoxy-D-arabino-heptonate 7-phosphate <=> 3-Dehydroquinate + Orthophosphate (R03083, EC 4.2.3.4). Catalysed by 3-dehydroquinate synthase: aroB (EF62_1943).
3) 3-Dehydroquinate <=> 3-Dehydroshikimate. 3-Dehydroquinate <=> 3-Dehydroshikimate + H2O (R03084, EC 4.2.1.10). Catalysed by 3-dehydroquinate dehydratase I: aroD (EF62_2106).
4) 3-Dehydroshikimate <=> Shikimate. Reaction R02413. No gene is listed for this step.
5) Shikimate <=> Shikimate 3-phosphate. ATP + Shikimate <=> ADP + Shikimate 3-phosphate (R02412, EC 2.7.1.71). Catalysed by shikimate kinase: aroK (EF62_1947).
6) Shikimate 3-phosphate <=> 5-O-(1-Carboxyvinyl)-3-phosphoshikimate. Phosphoenolpyruvate + Shikimate 3-phosphate <=> Orthophosphate + 5-O-(1-Carboxyvinyl)-3-phosphoshikimate (R03460, EC 2.5.1.19). Catalysed by 3-phosphoshikimate 1-carboxyvinyltransferase: aroA (EF62_1946).
7) 5-O-(1-Carboxyvinyl)-3-phosphoshikimate <=> Chorismate. 5-O-(1-Carboxyvinyl)-3-phosphoshikimate <=> Chorismate + Orthophosphate (R01714, EC 4.2.3.5). Catalysed by chorismate synthase: aroC (EF62_1944).

## C5 isoprenoid biosynthesis, mevalonate pathway (module M00095, partly present)
1) Acetyl-CoA <=> Acetoacetyl-CoA. 2 Acetyl-CoA <=> CoA + Acetoacetyl-CoA (R00238, EC 2.3.1.9). Catalysed by acetyl-CoA C-acetyltransferase: EF62_1815.
2) Acetoacetyl-CoA + Acetyl-CoA <=> (S)-3-Hydroxy-3-methylglutaryl-CoA. (S)-3-Hydroxy-3-methylglutaryl-CoA + CoA <=> Acetyl-CoA + H2O + Acetoacetyl-CoA (R01978, EC 2.3.3.10). Catalysed by hydroxymethylglutaryl-CoA synthase: EF62_1814.
3) (S)-3-Hydroxy-3-methylglutaryl-CoA <=> (R)-Mevalonate. Reaction R02082. No gene is listed for this step.
4) (R)-Mevalonate <=> (R)-5-Phosphomevalonate. ATP + (R)-Mevalonate <=> ADP + (R)-5-Phosphomevalonate (R02245, EC 2.7.1.36). Catalysed by mevalonate kinase: mvk (EF62_1277).
5) (R)-5-Phosphomevalonate <=> (R)-5-Diphosphomevalonate. ATP + (R)-5-Phosphomevalonate <=> ADP + (R)-5-Diphosphomevalonate (R03245, EC 2.7.4.2). Catalysed by phosphomevalonate kinase: mvaK2 (EF62_1275).
6) (R)-5-Diphosphomevalonate <=> Isopentenyl diphosphate. ATP + (R)-5-Diphosphomevalonate <=> ADP + Orthophosphate + Isopentenyl diphosphate + CO2 (R01121, EC 4.1.1.33). Catalysed by diphosphomevalonate decarboxylase: mvaD (EF62_1276).
7) Isopentenyl diphosphate <=> Dimethylallyl diphosphate (R01123, EC 5.3.3.2). Catalysed by isopentenyl-diphosphate Delta-isomerase: fni (EF62_1274).

## C5 isoprenoid biosynthesis, non-mevalonate pathway (module M00096, partly present)
1) D-Glyceraldehyde 3-phosphate + Pyruvate <=> 1-Deoxy-D-xylulose 5-phosphate. Reaction R05636. No gene is listed for this step.
2) 1-Deoxy-D-xylulose 5-phosphate <=> 2-C-Methyl-D-erythritol 4-phosphate. Reaction R05688. No gene is listed for this step.
3) 2-C-Methyl-D-erythritol 4-phosphate <=> 4-(Cytidine 5'-diphospho)-2-C-methyl-D-erythritol. 2-C-Methyl-D-erythritol 4-phosphate + CTP <=> 4-(Cytidine 5'-diphospho)-2-C-methyl-D-erythritol + Diphosphate (R05633, EC 2.7.7.60). Catalysed by 2-C-methyl-D-erythritol 4-phosphate cytidylyltransferase: EF62_2472.
4) 4-(Cytidine 5'-diphospho)-2-C-methyl-D-erythritol <=> 2-Phospho-4-(cytidine 5'-diphospho)-2-C-methyl-D-erythritol. 4-(Cytidine 5'-diphospho)-2-C-methyl-D-erythritol + ATP <=> 2-Phospho-4-(cytidine 5'-diphospho)-2-C-methyl-D-erythritol + ADP (R05634, EC 2.7.1.148). Catalysed by 4-diphosphocytidyl-2-C-methyl-D-erythritol kinase: ispE (EF62_0441).
5) 2-Phospho-4-(cytidine 5'-diphospho)-2-C-methyl-D-erythritol <=> 2-C-Methyl-D-erythritol 2,4-cyclodiphosphate. 2-Phospho-4-(cytidine 5'-diphospho)-2-C-methyl-D-erythritol <=> 2-C-Methyl-D-erythritol 2,4-cyclodiphosphate + CMP (R05637, EC 4.6.1.12). Catalysed by 2-C-methyl-D-erythritol 2,4-cyclodiphosphate synthase: ispF (EF62_0432).
6) 2-C-Methyl-D-erythritol 2,4-cyclodiphosphate <=> 1-Hydroxy-2-methyl-2-butenyl 4-diphosphate. Reaction R08689 or R10859. No gene is listed for this step.
7) 1-Hydroxy-2-methyl-2-butenyl 4-diphosphate <=> Isopentenyl diphosphate. Reaction R05884. No gene is listed for this step.
8) Isopentenyl diphosphate <=> Dimethylallyl diphosphate. Reaction R01123 (fni), as in step 7 of module M00095.

## Semi-phosphorylative Entner-Doudoroff pathway, gluconate => glycerate-3P (module M00308, partly present)
1) D-Gluconic acid <=> 2-Dehydro-3-deoxy-D-gluconate. Reaction R01538. No gene is listed for this step.
2) 2-Dehydro-3-deoxy-D-gluconate <=> 2-Dehydro-3-deoxy-6-phospho-D-gluconate. ATP + 2-Dehydro-3-deoxy-D-gluconate <=> ADP + 2-Dehydro-3-deoxy-6-phospho-D-gluconate (R01541, EC 2.7.1.45). Catalysed by 2-dehydro-3-deoxygluconokinase: EF62_0757, EF62_1213.
3) 2-Dehydro-3-deoxy-6-phospho-D-gluconate <=> D-Glyceraldehyde 3-phosphate + Pyruvate (R05605, EC 4.1.2.14). Catalysed by 2-dehydro-3-deoxyphosphogluconate aldolase / (4S)-4-hydroxy-2-oxoglutarate aldolase: eda_1 (EF62_0204), eda_2 (EF62_0756), EF62_0935, EF62_2584, EF62_2598.
4) D-Glyceraldehyde 3-phosphate <=> 3-Phospho-D-glyceroyl phosphate. Reaction R01061 (gap_1, gap_2), as in step 6 of module M00001.
5) 3-Phospho-D-glyceroyl phosphate <=> 3-Phospho-D-glycerate. Reaction R01512 (pga), as in step 7 of module M00001.

## Molybdenum cofactor biosynthesis, GTP => molybdenum cofactor (module M00880, partly present)
1) GTP <=> (8S)-3',8-Cyclo-7,8-dihydroguanosine 5'-triphosphate. GTP + S-Adenosyl-L-methionine + Reduced acceptor <=> (8S)-3',8-Cyclo-7,8-dihydroguanosine 5'-triphosphate + 5'-Deoxyadenosine + L-Methionine + Acceptor (R09394, EC 4.1.99.22). Catalysed by GTP 3',8-cyclase: moaA (EF62_1845).
2) (8S)-3',8-Cyclo-7,8-dihydroguanosine 5'-triphosphate <=> Precursor Z. (8S)-3',8-Cyclo-7,8-dihydroguanosine 5'-triphosphate + H2O <=> Precursor Z + Diphosphate (R11372, EC 4.6.1.17). Catalysed by cyclic pyranopterin monophosphate synthase: moaC (EF62_1844).
3) Precursor Z <=> Molybdopterin. Reaction R09395. No gene is listed for this step.
4) Molybdopterin <=> Adenylated molybdopterin. ATP + Molybdopterin <=> Diphosphate + Adenylated molybdopterin (R09726, EC 2.7.7.75). Catalysed by molybdopterin adenylyltransferase: EF62_1847.
5) Adenylated molybdopterin <=> Molybdoenzyme molybdenum cofactor. Adenylated molybdopterin + Molybdate <=> Molybdoenzyme molybdenum cofactor + AMP + H2O (R09735, EC 2.10.1.1). Catalysed by molybdopterin molybdotransferase: EF62_1843.

## Cysteine biosynthesis, methionine => cysteine (module M00609, partly present)
1) L-Methionine <=> S-Adenosyl-L-methionine. Orthophosphate + Diphosphate + S-Adenosyl-L-methionine <=> ATP + L-Methionine + H2O (R00177, EC 2.5.1.6). Catalysed by S-adenosylmethionine synthetase: metK (EF62_1166).
2) S-Adenosyl-L-methionine <=> S-Adenosyl-L-homocysteine. Reaction R10404. No gene is listed for this step.
3) S-Adenosyl-L-homocysteine <=> S-Ribosyl-L-homocysteine. S-Adenosyl-L-homocysteine + H2O <=> S-Ribosyl-L-homocysteine + Adenine (R00194, EC 3.2.2.9). Catalysed by adenosylhomocysteine nucleosidase: mtnN (EF62_2853).
4) S-Ribosyl-L-homocysteine <=> L-Homocysteine. S-Ribosyl-L-homocysteine <=> (S)-4,5-Dihydroxypentane-2,3-dione + L-Homocysteine (R01291, EC 4.4.1.21). Catalysed by S-ribosylhomocysteine lyase: EF62_1627.
5) L-Homocysteine <=> L-Cystathionine. Reaction R10305. No gene is listed for this step.
6) L-Cystathionine <=> L-Cysteine. Reaction R01001. No gene is listed for this step.

## Ornithine-ammonia cycle (module M00978, partly present)
1) Ammonia <=> L-Glutamine. ATP + L-Glutamate + Ammonia <=> ADP + Orthophosphate + L-Glutamine (R00253, EC 6.3.1.2). Catalysed by glutamine synthetase: glnA (EF62_2460).
2) L-Glutamine <=> Carbamoyl phosphate. Reaction R00575 (carB, carA), as in step 1 of module M00051.
3) Carbamoyl phosphate <=> L-Citrulline. Carbamoyl phosphate + L-Ornithine <=> Orthophosphate + L-Citrulline (R01398, EC 2.1.3.3). Catalysed by ornithine carbamoyltransferase: argB (EF62_0490).
